# Cardiolipin Biosynthesis CL(i-12:0/i-17:0/i-16:0/a-25:0)[rac] (PW474388)

Organism: Homo sapiens
Category: Metabolic

## Description
Cardiolipin (CL) is an important component of the inner mitochondrial membrane where it constitutes about 20% of the total lipid composition. It is essential for the optimal function of numerous enzymes that are involved in mitochondrial energy metabolism (Wikipedia). Cardiolipin biosynthesis occurs mainly in the mitochondria, but there also exists an alternative synthesis route for CDP-diacylglycerol that takes place in the endoplasmic reticulum. This second route may supplement this pathway. All membrane-localized enzymes are coloured dark green in the image. First, dihydroxyacetone phosphate (or glycerone phosphate) from glycolysis is used by the cytosolic enzyme glycerol-3-phosphate dehydrogenase [NAD(+)] to synthesize sn-glycerol 3-phosphate. Second, the mitochondrial outer membrane enzyme glycerol-3-phosphate acyltransferase esterifies an acyl-group to the sn-1 position of sn-glycerol 3-phosphate to form 1-acyl-sn-glycerol 3-phosphate (lysophosphatidic acid or LPA). Third, the enzyme 1-acyl-sn-glycerol-3-phosphate acyltransferase converts LPA into phosphatidic acid (PA or 1,2-diacyl-sn-glycerol 3-phosphate) by esterifying an acyl-group to the sn-2 position of the glycerol backbone. PA is then transferred to the inner mitochondrial membrane to continue cardiolipin synthesis. Fourth, magnesium-dependent phosphatidate cytidylyltransferase catalyzes the conversion of PA into CDP-diacylglycerol. Fifth, CDP-diacylglycerol--glycerol-3-phosphate 3-phosphatidyltransferase synthesizes phosphatidylglycerophosphate (PGP). Sixth, phosphatidylglycerophosphatase and protein-tyrosine phosphatase dephosphorylates PGP to form phosphatidylglycerol (PG). Last, cardiolipin synthase catalyzes the synthesis of cardiolipin by transferring a phosphatidyl group from a second CDP-diacylglycerol to PG. It requires a divalent metal cation cofactor.

## Reactions among these elements
1. Dihydroxyacetone phosphate + NADH => Glycerol 3-phosphate + NAD; catalyst: Glycerol-3-phosphate dehydrogenase [NAD(+)], cytoplasmic (GPD1)
2. Isododecanoyl-CoA + Glycerol 3-phosphate => Coenzyme A + LysoPA(i-12:0/0:0); catalyst: Glycerol-3-phosphate acyltransferase (GPAM)
3. LysoPA(i-12:0/0:0) + Isoheptadecanoyl-CoA => PA(i-12:0/i-17:0) + Coenzyme A; catalyst: 1-Acyl-sn-glycerol-3-phosphate acyltransferase epsilon (AGPAT5)
4. Cytidine triphosphate + PA(i-12:0/i-17:0) => Pyrophosphate + CDP-DG(i-12:0/i-17:0); catalyst: Phosphatidate cytidylyltransferase 2 (CDS2)
5. CDP-DG(i-12:0/i-17:0) + Glycerol 3-phosphate => PGP(i-12:0/i-17:0) + Cytidine monophosphate; catalyst: CDP-diacylglycerol--glycerol-3-phosphate 3-phosphatidyltransferase, mitochondrial (PGS1)

## Proteins
Glycerol-3-phosphate dehydrogenase [NAD(+)], cytoplasmic (GPD1, P21695); 1-Acyl-sn-glycerol-3-phosphate acyltransferase epsilon (AGPAT5, Q9NUQ2); Phosphatidate cytidylyltransferase 2 (CDS2, O95674); CDP-diacylglycerol--glycerol-3-phosphate 3-phosphatidyltransferase, mitochondrial (PGS1, Q32NB8); Phosphatidylglycerophosphatase and protein-tyrosine phosphatase 1 (PTPMT1, Q8WUK0); Cardiolipin synthase (CRLS1, Q9UJA2); Glycerol-3-phosphate acyltransferase

## Genes in the diagram
GPAM

## Metabolites
CDP-DG(i-12:0/i-17:0); CDP-DG(i-16:0/a-25:0); Coenzyme A; Cytidine monophosphate; Cytidine triphosphate; Dihydroxyacetone phosphate; Glycerol 3-phosphate; Hydrogen Ion; Isododecanoyl-CoA; Isoheptadecanoyl-CoA; LysoPA(i-12:0/0:0); NAD; NADH; PA(i-12:0/i-17:0); PG(16:0/16:0); PGP(i-12:0/i-17:0); Phosphate; Pyrophosphate; Water

## References
PMID 16678169, PMID 21173190, PMID 22409430, PMID 18238778, PMID 16460752